One subsystem of Gut microbiome atlas model msp_0772, a genome-scale metabolic model of Clostridiales bacterium 1 7 47FAA  & VE202-28 (metagenomic species pangenome msp_0772): 10 reactions.
The model file names no subsystems; reactions are grouped by the subsystem or pathway that their identifiers have in BiGG, VMH, KEGG or MetaCyc, so a group may be only a fragment of its pathway.

- Maleate ⇌ Fumarate in the cytosol. Maleate cis-trans-isomerase (EC 5.2.1.1), no gene assigned.
- NAD + CoA + Butanal → NADH + H+ + Butyryl-CoA in the cytosol. butyraldehyde:NAD+ oxidoreductase (CoA-acetylating) (EC 1.2.1.10, 1.2.1.57), no gene assigned.
- Phosphate + H+ + Butyryl-CoA ⇌ CoA + Butanoylphosphate in the cytosol. Butanoyl-CoA:orthophosphate butanoyltransferase (EC 2.3.1.19), no gene assigned.
- NADH + H+ + 4-Oxobutanoate → NAD + 4-Hydroxybutanoate in the cytosol. 4-Hydroxybutanoate:NAD+ oxidoreductase (EC 1.1.1.61), no gene assigned.
- Acetyl-CoA + 4-Hydroxybutanoate ⇌ Acetate + 4-Hydroxybutyryl-CoA in the cytosol. acetyl-CoA: 4-hydroxybutanoate CoA transferase (EC 2.8.3.-), no gene assigned.
- 4-Hydroxybutyryl-CoA ⇌ H2O + 3-Butenoyl-CoA in the cytosol. 4-hydroxybutyryl-CoA dehydratase (EC 4.2.1.120), no gene assigned.
- 3-Butenoyl-CoA ⇌ Crotonyl-CoA in the cytosol. Vinylacetyl-CoA delta3-delta2-isomerase (EC 5.3.3.3), no gene assigned.
- NADH + H+ + DTYL → NAD + ACTN in the cytosol. Acetoin:NAD+ oxidoreductase (EC 1.1.1.5, 1.1.1.4), no gene assigned.
- NADH + H+ + ACTN → NAD + (S,S)-2,3-Butanediol in the cytosol. (S,S)-Butane-2,3-diol:NAD+ oxidoreductase (EC 1.1.1.76), no gene assigned.
- H2O + NAD + 3-Butyn-1-al → NADH + 2 H+ + 3-Butynoate in the cytosol. 3-Butyn-1-al:NAD+ oxidoreductase (EC 1.2.1.3), no gene assigned.

Subsystem: Butanoate metabolism